360807.0 (lanl/friendlyNets): Glyoxylate and dicarboxylate metabolism
Organism: Roseburia inulinivorans
4 reactions and 9 genes.
The model file names no subsystems; reactions are grouped by the subsystem or pathway that their identifiers have in BiGG, VMH, KEGG or MetaCyc, so a group may be only a fragment of its pathway.

1. (3R)-3-Hydroxybutanoyl-CoA hydro-lyase, EC 4.2.1.55
   (R)-3-Hydroxybutanoyl-CoA <-> Crotonyl-CoA + H2O  (cytosol)
   Genes: WP_007882964.1

2. (R,R)-tartrate hydro-lyase (oxaloacetate-forming), EC 4.2.1.32
   Tartrate -> H2O + Oxaloacetate  (cytosol)
   Genes: WP_118203919.1 or WP_007890239.1 or WP_118582765.1 or WP_007890240.1

3. 4-hydroxy-2-oxoglutarate glyoxylate-lyase (pyruvate-forming), EC 4.1.3.16, 4.1.3.42
   4-Hydroxy-2-oxoglutarate <-> Pyruvate + Glyoxalate  (cytosol)
   Genes: WP_044926866.1 and WP_044926866.1

4. 2-Phosphoglycolate phosphohydrolase, EC 3.1.3.18
   2-Phosphoglycolate + H2O -> Glycolate + Phosphate  (cytosol)
   Genes: WP_055171440.1 or WP_118092223.1 or WP_118581174.1